A KEGG organism pathway
Organism: Herminiimonas arsenicoxydans (Prokaryotes > Bacteria > Betaproteobacteria > Herminiimonas)
The steps and any description are KEGG's general ones. This genome's genes are matched to them by orthology.

Reaction sequence 1
Step 1: ADP => dADP. dADP + Thioredoxin disulfide + H2O <=> Thioredoxin + ADP (R02017, EC 1.17.4.1). Catalysed by ribonucleoside-diphosphate reductase alpha chain: nrdA (HEAR2770); ribonucleoside-diphosphate reductase beta chain: nrdB (HEAR2769).
Step 2: dADP <=> dATP. ATP + dADP <=> ADP + dATP (R01137, EC 2.7.4.6). Catalysed by nucleoside-diphosphate kinase: ndk (HEAR1260).
Step 3: New starting compound: GDP => dGDP. dGDP + Thioredoxin disulfide + H2O <=> GDP + Thioredoxin (R02019, EC 1.17.4.1). Catalysed by ribonucleoside-diphosphate reductase alpha chain: nrdA; ribonucleoside-diphosphate reductase beta chain: nrdB.
Step 4: dGDP <=> dGTP. ATP + dGDP <=> ADP + dGTP (R01857, EC 2.7.4.6). Catalysed by nucleoside-diphosphate kinase: ndk.
Step 5: New starting compound: CDP => dCDP. dCDP + Thioredoxin disulfide + H2O <=> Thioredoxin + CDP (R02024, EC 1.17.4.1). Catalysed by ribonucleoside-diphosphate reductase alpha chain: nrdA; ribonucleoside-diphosphate reductase beta chain: nrdB.
Step 6: dCDP <=> dCTP. ATP + dCDP <=> ADP + dCTP (R02326, EC 2.7.4.6). Catalysed by nucleoside-diphosphate kinase: ndk.
Step 7: New starting compound: UDP <=> dUDP. dUDP + Thioredoxin disulfide + H2O <=> Thioredoxin + UDP (R02018, EC 1.17.4.1). Catalysed by ribonucleoside-diphosphate reductase alpha chain: nrdA; ribonucleoside-diphosphate reductase beta chain: nrdB.
Step 8: dUDP <=> dUTP. ATP + dUDP <=> ADP + dUTP (R02331, EC 2.7.4.6). Catalysed by nucleoside-diphosphate kinase: ndk.

Reaction sequence 2
Step 1: UDP <=> dUDP. Reaction R02018 (nrdA, nrdB), as in step 7 of reaction sequence 1.
Step 2: dUDP <=> dUTP. Reaction R02331 (ndk), as in step 8 of reaction sequence 1.
Step 3: dUTP => dUMP. dUTP + H2O <=> dUMP + Diphosphate (R02100, EC 3.6.1.23). Catalysed by dUTP diphosphatase: dut (HEAR0842).
Step 4: dUMP => dTMP. dUMP + 5,10-Methylenetetrahydrofolate <=> Dihydrofolate + dTMP (R02101, EC 2.1.1.45). Catalysed by thymidylate synthase: thyA (HEAR1056).
Step 5: dTMP => dTDP. ATP + dTMP <=> ADP + dTDP (R02094, EC 2.7.4.9). Catalysed by dTMP kinase: tmk (HEAR1396).
Step 6: dTDP <=> dTTP. ATP + dTDP <=> ADP + dTTP (R02093, EC 2.7.4.6). Catalysed by nucleoside-diphosphate kinase: ndk.

Reaction sequence 3
Step 1: IMP => Xanthosine 5'-phosphate. IMP + NAD+ + H2O <=> Xanthosine 5'-phosphate + NADH + H+ (R01130, EC 1.1.1.205). Catalysed by IMP dehydrogenase: guaB (HEAR1359).
Step 2: Xanthosine 5'-phosphate => GMP. ATP + Xanthosine 5'-phosphate + Ammonia <=> AMP + Diphosphate + GMP (R01230, EC 6.3.5.2). Catalysed by GMP synthase (glutamine-hydrolysing): guaA (HEAR1361). Alternatively: ATP + Xanthosine 5'-phosphate + L-Glutamine + H2O <=> AMP + Diphosphate + GMP + L-Glutamate (R01231, EC 6.3.5.2). Catalysed by GMP synthase (glutamine-hydrolysing): guaA.
Step 3: GMP <=> GDP. ATP + GMP <=> ADP + GDP (R00332, EC 2.7.4.8). Catalysed by guanylate kinase: gmk (HEAR2130).
Step 4: GDP <=> GTP. ATP + GDP <=> ADP + GTP (R00330, EC 2.7.4.6). Catalysed by nucleoside-diphosphate kinase: ndk.

Reaction sequence 4
Step 1: UMP <=> UDP. ATP + UMP <=> ADP + UDP (R00158, EC 2.7.4.22). Catalysed by uridylate kinase: pyrH (HEAR1337).
Step 2: UDP <=> UTP. ATP + UDP <=> ADP + UTP (R00156, EC 2.7.4.6). Catalysed by nucleoside-diphosphate kinase: ndk.
Step 3: UTP => CTP. ATP + UTP + Ammonia <=> ADP + Orthophosphate + CTP (R00571, EC 6.3.4.2). Catalysed by CTP synthase: pyrG (HEAR2189). Alternatively: ATP + UTP + L-Glutamine + H2O <=> ADP + Orthophosphate + CTP + L-Glutamate (R00573, EC 6.3.4.2). Catalysed by CTP synthase: pyrG.
Step 4: CTP <=> CDP. ATP + CDP <=> ADP + CTP (R00570, EC 2.7.4.6). Catalysed by nucleoside-diphosphate kinase: ndk.

Reaction sequence 5
Step 1: IMP => N6-(1,2-Dicarboxyethyl)-AMP. GTP + IMP + L-Aspartate <=> GDP + Orthophosphate + N6-(1,2-Dicarboxyethyl)-AMP (R01135, EC 6.3.4.4). Catalysed by adenylosuccinate synthase: purA (HEAR1275).
Step 2: N6-(1,2-Dicarboxyethyl)-AMP => AMP. N6-(1,2-Dicarboxyethyl)-AMP <=> Fumarate + AMP (R01083, EC 4.3.2.2). Catalysed by adenylosuccinate lyase: purB (HEAR0312).
Step 3: AMP <=> ADP. ATP + AMP <=> 2 ADP (R00127, EC 2.7.4.3). Catalysed by adenylate kinase: adk (HEAR2487).
Step 4: ADP <=> ATP. ATP + NDP <=> ADP + Nucleoside triphosphate (R00331, EC 2.7.4.6). Catalysed by nucleoside-diphosphate kinase: ndk.

Reaction sequence 6 (genes listed for only part of it)
Step 1: AMP => IMP. Reaction R00181. No gene is listed for this step.
Step 2: IMP => Inosine. IMP + H2O <=> Inosine + Orthophosphate (R01126, EC 3.1.3.5). Catalysed by 5'-nucleotidase: HEAR0649, HEAR1476; 5'/3'-nucleotidase: surE (HEAR1254).
Step 3: From the substrate of step 1: AMP => Adenosine. AMP + H2O <=> Adenosine + Orthophosphate (R00183, EC 3.1.3.5). Catalysed by 5'-nucleotidase: HEAR0649, HEAR1476; 5'/3'-nucleotidase: surE.
Step 4: Adenosine => Inosine. Adenosine + H2O <=> Inosine + Ammonia (R01560, EC 3.5.4.4). Catalysed by purine-nucleoside/S-methyl-5'-thioadenosine phosphorylase / adenosine deaminase: HEAR1925.
Step 5: Inosine <=> Hypoxanthine. Inosine + Orthophosphate <=> Hypoxanthine + alpha-D-Ribose 1-phosphate (R01863, EC 2.4.2.1). Catalysed by purine-nucleoside/S-methyl-5'-thioadenosine phosphorylase / adenosine deaminase: HEAR1925; purine/pyrimidine-nucleoside phosphorylase: HEAR0870.
Step 6: Hypoxanthine => Xanthine. Reaction R01768 or R01769. No gene is listed for this step.
Step 7: Xanthine => Urate. Reaction R02103 or R02107. No gene is listed for this step.

Reaction sequence 7 (genes listed for only part of it)
Step 1: GMP => Guanosine. GMP + H2O <=> Guanosine + Orthophosphate (R01227, EC 3.1.3.5). Catalysed by 5'-nucleotidase: HEAR0649, HEAR1476; 5'/3'-nucleotidase: surE.
Step 2: Guanosine <=> Guanine. Guanosine + Orthophosphate <=> Guanine + alpha-D-Ribose 1-phosphate (R02147, EC 2.4.2.1). Catalysed by purine-nucleoside/S-methyl-5'-thioadenosine phosphorylase / adenosine deaminase: HEAR1925; purine/pyrimidine-nucleoside phosphorylase: HEAR0870.
Step 3: Guanine => Xanthine. Reaction R01676. No gene is listed for this step.
Step 4: Xanthine => Urate. Reaction R02103 or R02107. No gene is listed for this step.

Further reactions
  AMP => Adenine. AMP + H2O <=> Adenine + D-Ribose 5-phosphate (R00182, EC 3.2.2.4). Catalysed by pyrimidine/purine-5'-nucleotide nucleosidase: HEAR1695.
  GMP => IMP. IMP + Ammonia + NADP+ <=> GMP + NADPH + H+ (R01134, EC 1.7.1.7). Catalysed by GMP reductase: guaC (HEAR2601).
  dGTP => Deoxyguanosine. dGTP + H2O <=> Deoxyguanosine + Triphosphate (R01856, EC 3.1.5.1). Catalysed by dGTPase: HEAR3119.
  dGMP => Deoxyguanosine. dGMP + H2O <=> Deoxyguanosine + Orthophosphate (R01968, EC 3.1.3.5). Catalysed by 5'-nucleotidase: HEAR0649, HEAR1476; 5'/3'-nucleotidase: surE.
  dGMP <=> dGDP. ATP + dGMP <=> ADP + dGDP (R02090, EC 2.7.4.8). Catalysed by guanylate kinase: gmk.
  CMP => Cytosine. CMP + H2O <=> Cytosine + D-Ribose 5-phosphate (R00510, EC 3.2.2.10). Catalysed by pyrimidine/purine-5'-nucleotide nucleosidase: HEAR1695.
  Uracil => UMP. UMP + Diphosphate <=> Uracil + 5-Phospho-alpha-D-ribose 1-diphosphate (R00966, EC 2.4.2.9). Catalysed by pyrimidine operon attenuation protein / uracil phosphoribosyltransferase: pyrR (HEAR2738).
  UMP => Uridine. UMP + H2O <=> Uridine + Orthophosphate (R00963, EC 3.1.3.5). Catalysed by 5'-nucleotidase: HEAR0649, HEAR1476; 5'/3'-nucleotidase: surE.
  UMP => Uracil. UMP + H2O <=> Uracil + D-Ribose 5-phosphate (R12955, EC 3.2.2.10). Catalysed by pyrimidine/purine-5'-nucleotide nucleosidase: HEAR1695.
  Uridine <=> Uracil. Uridine + Orthophosphate <=> Uracil + alpha-D-Ribose 1-phosphate (R01876, EC 2.4.2.2). Catalysed by purine/pyrimidine-nucleoside phosphorylase: HEAR0870.
  CMP => Cytidine. CMP + H2O <=> Cytidine + Orthophosphate (R00511, EC 3.1.3.5). Catalysed by 5'-nucleotidase: HEAR0649, HEAR1476; 5'/3'-nucleotidase: surE.
  CMP <=> CDP. ATP + CMP <=> ADP + CDP (R00512, EC 2.7.4.25). Catalysed by CMP/dCMP kinase: cmk (HEAR2575).
  Cytidine <=> Cytosine. Cytidine + Orthophosphate <=> Cytosine + alpha-D-Ribose 1-phosphate (R02296, EC 2.4.2.2). Catalysed by purine/pyrimidine-nucleoside phosphorylase: HEAR0870.
  dUMP => dUDP. ATP + dUMP <=> ADP + dUDP (R02098, EC 2.7.4.9). Catalysed by dTMP kinase: tmk.
  dUMP => Deoxyuridine. dUMP + H2O <=> Deoxyuridine + Orthophosphate (R02102, EC 3.1.3.5). Catalysed by 5'-nucleotidase: HEAR0649, HEAR1476; 5'/3'-nucleotidase: surE.
  dCMP => Deoxycytidine. dCMP + H2O <=> Deoxycytidine + Orthophosphate (R01664, EC 3.1.3.5). Catalysed by 5'-nucleotidase: HEAR0649, HEAR1476; 5'/3'-nucleotidase: surE.
  dCMP <=> dCDP. ATP + dCMP <=> ADP + dCDP (R01665, EC 2.7.4.25). Catalysed by CMP/dCMP kinase: cmk.
  dCTP => dUTP. dCTP + H2O <=> dUTP + Ammonia (R02325, EC 3.5.4.13). Catalysed by dCTP deaminase: dcd (HEAR1080).
  dTMP => Thymidine. dTMP + H2O <=> Thymidine + Orthophosphate (R01569, EC 3.1.3.5). Catalysed by 5'-nucleotidase: HEAR0649, HEAR1476; 5'/3'-nucleotidase: surE.
  dTMP => Thymine. dTMP + H2O <=> Thymine + 2-Deoxy-D-ribose 1-phosphate (R12956, EC 3.2.2.10). Catalysed by pyrimidine/purine-5'-nucleotide nucleosidase: HEAR1695.
  Thymidine <=> Thymine. Thymidine + Orthophosphate <=> Thymine + 2-Deoxy-D-ribose 1-phosphate (R01570, EC 2.4.2.2). Catalysed by purine/pyrimidine-nucleoside phosphorylase: HEAR0870.
  dTTP => dTMP. dTTP + H2O <=> dTMP + Diphosphate (R11323, EC 3.6.1.-). Catalysed by nucleoside triphosphate pyrophosphatase: HEAR0552.
  Adenosine <=> AMP. ATP + Adenosine <=> ADP + AMP (R00185, EC 2.7.1.20). Catalysed by adenosine kinase: pkfB (HEAR2766).
  Adenosine <=> Adenine. Adenosine + Orthophosphate <=> Adenine + alpha-D-Ribose 1-phosphate (R01561, EC 2.4.2.1). Catalysed by purine-nucleoside/S-methyl-5'-thioadenosine phosphorylase / adenosine deaminase: HEAR1925; purine/pyrimidine-nucleoside phosphorylase: HEAR0870.
  Xanthosine 5'-phosphate => Xanthosine. Xanthosine 5'-phosphate + H2O <=> Xanthosine + Orthophosphate (R02719, EC 3.1.3.5). Catalysed by 5'-nucleotidase: HEAR0649, HEAR1476; 5'/3'-nucleotidase: surE.
  Xanthosine <=> Xanthine. Xanthosine + Orthophosphate <=> Xanthine + alpha-D-Ribose 1-phosphate (R02297, EC 2.4.2.1). Catalysed by purine/pyrimidine-nucleoside phosphorylase: HEAR0870.
  ATP => dATP. ATP + Formate <=> dATP + CO2 + H2O (R11634, EC 1.1.98.6). Catalysed by ribonucleoside-triphosphate reductase (formate): nrdD (HEAR1672).
  GTP => dGTP. GTP + Formate <=> dGTP + CO2 + H2O (R11633, EC 1.1.98.6). Catalysed by ribonucleoside-triphosphate reductase (formate): nrdD.
  UTP => UMP. UTP + H2O <=> UMP + Diphosphate (R00662, EC 3.6.1.-). Catalysed by nucleoside triphosphate pyrophosphatase: HEAR0552.
  UTP => dUTP. UTP + Formate <=> dUTP + CO2 + H2O (R11635, EC 1.1.98.6). Catalysed by ribonucleoside-triphosphate reductase (formate): nrdD.
  CTP => CMP. CTP + H2O <=> CMP + Diphosphate (R00515, EC 3.6.1.-). Catalysed by nucleoside triphosphate pyrophosphatase: HEAR0552.
  CTP => dCTP. CTP + Formate <=> dCTP + CO2 + H2O (R11636, EC 1.1.98.6). Catalysed by ribonucleoside-triphosphate reductase (formate): nrdD.
  XTP => Xanthosine 5'-phosphate. XTP + H2O <=> Xanthosine 5'-phosphate + Diphosphate (R02720, EC 3.6.1.66). Catalysed by XTP/dITP diphosphohydrolase: HEAR2125.
  dIDP <=> dITP. ATP + dIDP <=> ADP + dITP (R03530, EC 2.7.4.6). Catalysed by nucleoside-diphosphate kinase: ndk.
  dITP => 2'-Deoxyinosine 5'-phosphate. dITP + H2O <=> 2'-Deoxyinosine 5'-phosphate + Diphosphate (R03531, EC 3.6.1.66). Catalysed by XTP/dITP diphosphohydrolase: HEAR2125.
  2'-Deoxyinosine 5'-phosphate => Deoxyinosine. 2'-Deoxyinosine 5'-phosphate + H2O <=> Deoxyinosine + Orthophosphate (R12958, EC 3.1.3.5). Catalysed by 5'-nucleotidase: HEAR0649, HEAR1476; 5'/3'-nucleotidase: surE.
  IDP <=> ITP. ATP + IDP <=> ADP + ITP (R00722, EC 2.7.4.6). Catalysed by nucleoside-diphosphate kinase: ndk.
  dAMP <=> dADP. ATP + dAMP <=> ADP + dADP (R01547, EC 2.7.4.3). Catalysed by adenylate kinase: adk.
  dAMP => Deoxyadenosine. dAMP + H2O <=> Deoxyadenosine + Orthophosphate (R02088, EC 3.1.3.5). Catalysed by 5'-nucleotidase: HEAR0649, HEAR1476; 5'/3'-nucleotidase: surE.

The pathway described above: Nucleotide metabolism - Herminiimonas arsenicoxydans
KEGG pathway har01232
Class: Pathway map

Modules complete in this genome
  Adenine ribonucleotide biosynthesis, IMP => ADP,ATP (M00049)
  Guanine ribonucleotide biosynthesis, IMP => GDP,GTP (M00050)
  Pyrimidine ribonucleotide biosynthesis, UMP => UDP/UTP,CDP/CTP (M00052)
  Deoxyribonucleotide biosynthesis, ADP/GDP/CDP/UDP => dATP/dGTP/dCTP/dUTP (M00053)
  Pyrimidine deoxyribonucleotide biosynthesis, UDP => dTTP (M00938)
